Nicotinate and nicotinamide metabolism - Mycobacterium marinum E11
KEGG pathway mmae00760
Organism: Mycobacterium marinum E11 (Prokaryotes > Bacteria > Actinomycetota > Mycobacterium)
Projected from a reference pathway through KEGG orthologs, so not all of it need apply to this organism.
Class: Metabolism > Metabolism of cofactors and vitamins

## NAD biosynthesis, aspartate => quinolinate => NAD (module M00115, complete in this genome)
Step 1: L-Aspartate => Iminoaspartate. L-Aspartate + Oxygen <=> Iminoaspartate + Hydrogen peroxide (R00481, EC 1.4.3.16). Catalysed by L-aspartate oxidase: nadB (MMARE11_23150).
Step 2: Iminoaspartate => Quinolinate. Quinolinate + 2 H2O + Orthophosphate <=> Iminoaspartate + Glycerone phosphate (R04292, EC 2.5.1.72). Catalysed by quinolinate synthase: nadA (MMARE11_23140).
Step 3: Quinolinate => Nicotinate D-ribonucleotide. Nicotinate D-ribonucleotide + Diphosphate + CO2 <=> Quinolinate + 5-Phospho-alpha-D-ribose 1-diphosphate (R03348, EC 2.4.2.19). Catalysed by nicotinate-nucleotide pyrophosphorylase (carboxylating): nadC (MMARE11_23160).
Step 4: Nicotinate D-ribonucleotide <=> Deamino-NAD+. ATP + Nicotinate D-ribonucleotide <=> Diphosphate + Deamino-NAD+ (R03005, EC 2.7.7.18). Catalysed by nicotinate-nucleotide adenylyltransferase: nadD (MMARE11_36560).
Step 5: Deamino-NAD+ => NAD+. ATP + Deamino-NAD+ + L-Glutamine + H2O <=> AMP + Diphosphate + NAD+ + L-Glutamate (R00257, EC 6.3.5.1). Catalysed by NAD+ synthase (glutamine-hydrolysing): nadE (MMARE11_36660).

## Further reactions
  Maleic acid <=> Fumarate (R01087, EC 5.2.1.1). Catalysed by maleate isomerase: MMARE11_33041.
  Succinate semialdehyde => Succinate. Succinate semialdehyde + NAD+ + H2O <=> Succinate + NADH + H+ (R00713, EC 1.2.1.16). Catalysed by succinate-semialdehyde dehydrogenase / glutarate-semialdehyde dehydrogenase: gabD1 (MMARE11_04470), gabD2 (MMARE11_24900).
  Succinate semialdehyde => Succinate. Succinate semialdehyde + NADP+ + H2O <=> Succinate + NADPH + H+ (R00714, EC 1.2.1.16, 1.2.1.79). Catalysed by succinate-semialdehyde dehydrogenase / glutarate-semialdehyde dehydrogenase: gabD1, gabD2.
  Nicotinate D-ribonucleotide <=> Nicotinate. Nicotinate D-ribonucleotide + Diphosphate + ADP + Orthophosphate <=> Nicotinate + 5-Phospho-alpha-D-ribose 1-diphosphate + ATP + H2O + H+ (R01724, EC 6.3.4.21). Catalysed by nicotinate phosphoribosyltransferase: pncB (MMARE11_38780).
  Nicotinate D-ribonucleoside <=> Nicotinate. Nicotinate D-ribonucleoside + Orthophosphate <=> Nicotinate + alpha-D-Ribose 1-phosphate + H+ (R02295, EC 2.4.2.1). Catalysed by purine-nucleoside phosphorylase: deoD (MMARE11_11860).
  Deamino-NAD+ => Nicotinate D-ribonucleotide. Deamino-NAD+ + H2O <=> AMP + Nicotinate D-ribonucleotide (R03004, EC 3.6.1.22, 3.6.1.9). Catalysed by NAD+ diphosphatase: nudC (MMARE11_13280); nucleoside triphosphate diphosphatase: MMARE11_14730, MMARE11_42790.
  Nicotinamide => Nicotinate. Nicotinamide + H2O <=> Nicotinate + Ammonia (R01268, EC 3.5.1.19). Catalysed by nicotinamidase/pyrazinamidase: pncA (MMARE11_29380).
  NAD+ => Nicotinamide D-ribonucleotide. NAD+ + H2O <=> AMP + Nicotinamide D-ribonucleotide (R00103, EC 3.6.1.22, 3.6.1.9). Catalysed by NAD+ diphosphatase: nudC; nucleoside triphosphate diphosphatase: MMARE11_14730, MMARE11_42790.
  Nicotinamide D-ribonucleotide <=> NAD+. ATP + Nicotinamide D-ribonucleotide <=> Diphosphate + NAD+ (R00137, EC 2.7.7.18). Catalysed by nicotinate-nucleotide adenylyltransferase: nadD.
  NAD+ => NADP+. ATP + NAD+ <=> ADP + NADP+ (R00104, EC 2.7.1.23). Catalysed by NAD+ kinase: ppnK (MMARE11_24280).
  NAD+ <=> NADP+. NADPH + NAD+ <=> NADP+ + NADH (R00112, EC 1.6.1.1). Catalysed by NAD(P) transhydrogenase: sthA (MMARE11_19240).
  NAD+ => Nicotinamide. NAD+ + Histone N6-acetyl-L-lysine + H2O <=> Nicotinamide + Histone-L-lysine + O-Acetyl-ADP-ribose + H+ (R10633, EC 2.3.1.286). Catalysed by NAD-dependent protein deacetylase/lipoamidase: MMARE11_41160.
  NAD+ => Nicotinamide. NAD+ + Protein N6-acetyl-L-lysine + H2O <=> Nicotinamide + Protein lysine + O-Acetyl-ADP-ribose + H+ (R10634, EC 2.3.1.286). Catalysed by NAD-dependent protein deacetylase/lipoamidase: MMARE11_41160.
  NAD+ <=> NADP+. NADPH + NAD+ + H+ <=> NADP+ + NADH + H+ (R13176, EC 7.1.1.1). Catalysed by proton-translocating NAD(P)+ transhydrogenase subunit alpha: pntAa (MMARE11_03400), pntAb (MMARE11_03410); proton-translocating NAD(P)+ transhydrogenase subunit beta: pntB (MMARE11_03420).
  Nicotinamide-beta-riboside <=> Nicotinamide. Nicotinamide-beta-riboside + Orthophosphate <=> Nicotinamide + alpha-D-Ribose 1-phosphate (R02294, EC 2.4.2.1). Catalysed by purine-nucleoside phosphorylase: deoD.

## Compounds on the reference map, across all species
NAD+; NADP+; Pyruvate; Succinate; L-Aspartate; Glycerone phosphate; Fumarate; Nicotinamide; Propanoate; Succinate semialdehyde; Nicotinate; 4-Aminobutanoate; Nicotinamide D-ribonucleotide; Nicotine; Deamino-NAD+; 2,3-Dimethylmaleate; 6-Hydroxynicotinate; (S)-6-Hydroxynicotine; 2,5-Dihydroxypyridine; Nicotinate D-ribonucleotide; 6-Hydroxypseudooxynicotine; Maleic acid; Maleamate; Methylitaconate; 1-Methylnicotinamide; 2-Methyleneglutarate; (R)-6-Hydroxynicotine; 2,6-Dihydroxypyridine; Nicotinamide-beta-riboside; 2,3,6-Trihydroxypyridine; (2R,3S)-2,3-Dimethylmalate; Quinolinate; 6-Oxo-1,4,5,6-tetrahydronicotinate; Nicotinurate; Iminoaspartate; Nicotinate D-ribonucleoside; N1-Methyl-2-pyridone-5-carboxamide; N1-Methyl-4-pyridone-5-carboxamide; 1-Methylpyrrolinium; 2,6-Dihydroxynicotinate; 2,6-Dihydroxypseudooxynicotine; 4-Methylaminobutyrate; 2,6-Dihydroxy-N-methylmyosmine; Blue pigment; 2-Formylglutarate; (R)-Nicotine; (S)-2-(Hydroxymethyl)glutarate; N-Formylmaleamic acid; 4-Oxo-1-(3-pyridyl)-1-butanone; 3-Succinoylpyridine; 6-Hydroxy-3-succinoylpyridine; Pseudooxynicotine; 3,3'-Bipyridine-2,2',5,5',6,6'-hexol; 5-(N-Methyl-4,5-dihydro-1H-pyrrol-2-yl)pyridin-2-ol; N-Methylmyosmine

## Modules complete in this genome
  NAD biosynthesis, aspartate => quinolinate => NAD (M00115)

## Related pathways
  Citrate cycle (TCA cycle); Alanine, aspartate and glutamate metabolism; Tryptophan metabolism; Pyruvate metabolism; C5-Branched dibasic acid metabolism
